1584.0 (lanl/friendlyNets): glycine biosynthesis II
Organism: Lactobacillus delbrueckii
3 reactions.
The model file names no subsystems; reactions are grouped by the subsystem or pathway that their identifiers have in BiGG, VMH, KEGG or MetaCyc, so a group may be only a fragment of its pathway.

1. RXN-8629 (rxn25042_c0), EC 1.8.1.4
   DIHYDROLIPOYL-GCVH + NAD -> PROTEIN-LIPOYLLYSINE + NADH + H+  (cytosol)

2. glycine:H-protein-lipoyllysine oxidoreductase (decarboxylating, acceptor-amino-methylating) (rxn19764_c0), EC 1.4.4.2
   Glycine + H+ + PROTEIN-LIPOYLLYSINE -> CO2 + AMINOMETHYLDIHYDROLIPOYL-GCVH  (cytosol)

3. [protein]-8-S-aminomethyldihydrolipoyllysine:tetrahydrofolate aminomethyltransferase (ammonia-forming) (rxn19766_c0), EC 2.1.2.10
   AMINOMETHYLDIHYDROLIPOYL-GCVH + Tetrahydrofolate -> NH3 + 5-10-Methylenetetrahydrofolate + DIHYDROLIPOYL-GCVH  (cytosol)